CoA catabolism in Homo sapiens
Subsystem of Homo sapiens (draeger-lab/SBTabEditor), a genome-scale metabolic model of Homo sapiens. It holds 4 reactions and 7 genes.

- CoA + H2O -> Dephospho-CoA + Phosphate in the lysosome. Lysosomal acid phosphorylase (CoA), encoded by ACP6 or ACP2 or ACP3 or ACP5.
- H2O + Pantetheine 4'-phosphate -> Phosphate + Pantetheine in the cytosol. Phosphatase (pan4p) (EC 3.1.3.-), no gene assigned.
- H2O + Pantetheine -> Cysteamine + (R)-Pantothenate in the cytosol. Hydrolase Class   RXN R02973 (EC 3.5.1.92), encoded by (VNN1 and VNN2 and VNN3P) or (VNN2 and VNN1 and VNN3P) or (VNN2 and VNN1 and VNN3P) or (VNN2 and VNN1 and VNN3P) or (VNN3P and VNN1 and VNN2) or (VNN3P and VNN1 and VNN2).
- CoA + H2O -> Dephospho-CoA + Phosphate in the extracellular space. Lysosomal Acid Phosphorylase (CoA), no gene assigned.